Purine catabolism in Tyzzerella nov ERR171258
Subsystem of AGORA2 Tyzzerella nov ERR171258, a genome-scale metabolic model of Tyzzerella nov ERR171258, version 2.01. It holds 9 reactions and 6 genes.

reaction | equation | compartment | EC | gene rule | PMID
5AIZCDC: 5aizc decarboxylase | 5-amino-1-(5-phospho-D-ribosyl)imidazole-4-carboxylate + H+ => 5-amino-1-(5-phospho-D-ribosyl)imidazole + CO2 | cytosol | 4.1.1.21 | (unknown gene and ERR171258.contigs.RAST.CDS.1662) or ERR171258.contigs.RAST.CDS.1662 | -
ADA: Adenosine Deaminase | Adenosine + H2O + H+ => Inosine + Ammonium | cytosol | 3.5.4.4 | ERR171258.contigs.RAST.CDS.616 | -
PUNP5: Purine-Nucleoside Phosphorylase (Inosine) | Inosine + phosphate <=> Hypoxanthine + alpha-D-Ribose 1-phosphate | cytosol | 2.4.2.1, 2.4.2.15 | ERR171258.contigs.RAST.CDS.612 | -
PUNP6: Purine-Nucleoside Phosphorylase (Deoxyinosine) | Deoxyinosine + phosphate <=> 2-Deoxy-D-ribose 1-phosphate + Hypoxanthine | cytosol | 2.4.2.1, 2.4.2.4 | ERR171258.contigs.RAST.CDS.612 | -
PUNP2: Purine-Nucleoside Phosphorylase (Deoxyadenosine) | 2-deoxyadenosine + phosphate <=> 2-Deoxy-D-ribose 1-phosphate + Adenine | cytosol | 2.4.2.1 | ERR171258.contigs.RAST.CDS.612 | -
PUNP4: Purine-Nucleoside Phosphorylase (Deoxyguanosine) | Deoxyguanosine + phosphate <=> 2-Deoxy-D-ribose 1-phosphate + Guanine | cytosol | 2.4.2.1, 2.4.2.4 | ERR171258.contigs.RAST.CDS.612 | -
GUAD: Guanine Deaminase | Guanine + H2O + H+ => Ammonium + Xanthine | cytosol | 3.5.4.3 | ERR171258.contigs.RAST.CDS.2329 | -
XPPT: xanthine phosphoribosyltransferase | 5-Phospho-alpha-D-ribose 1-diphosphate + Xanthine => Diphosphate + Xanthosine 5-phosphate | cytosol | 2.4.2.22, 2.4.2.8 | ERR171258.contigs.RAST.CDS.2135 or ERR171258.contigs.RAST.CDS.1340 | -
PUNP3: Purine-Nucleoside Phosphorylase (Guanosine) | Guanosine + phosphate <=> Guanine + alpha-D-Ribose 1-phosphate | cytosol | 2.4.2.1, 2.4.2.15 | ERR171258.contigs.RAST.CDS.612 | -

Genes: ERR171258.contigs.RAST.CDS.1662, ERR171258.contigs.RAST.CDS.616, ERR171258.contigs.RAST.CDS.2329, ERR171258.contigs.RAST.CDS.612, ERR171258.contigs.RAST.CDS.2135, ERR171258.contigs.RAST.CDS.1340